3-methylbutanol biosynthesis (engineered) in an organism or community that the file does not name
Subsystem of output_orthofinder_from_UTI89 (PaulineGHG/aucomana), a genome-scale metabolic model of an organism or community that the file does not name. It holds 4 reactions and 5 genes.

reaction | equation | compartment | EC | gene rule | PMID
2-ISOPROPYLMALATESYN-RXN: 2-isopropylmalate synthase | 3-methyl-2-oxobutanoate + H2O + acetyl-CoA -> H+ + (2S)-2-isopropylmalate + coenzyme A | cytosol | - | LF82_1178 | -
3-ISOPROPYLMALISOM-RXN: 3-isopropylmalate dehydratase | 2-isopropylmaleate + H2O <-> (2S)-2-isopropylmalate | cytosol | - | (LF82_1181) or (LF82_1180) | -
3-ISOPROPYLMALDEHYDROG-RXN: 3-isopropylmalate dehydrogenase | (2R,3S)-3-isopropylmalate + NAD+ -> (2S)-2-isopropyl-3-oxosuccinate + NADH + H+ | cytosol | - | (LF82_3157) or (LF82_1179) | -
RXN-8991: 3-isopropylmalate dehydratase | (2R,3S)-3-isopropylmalate <-> 2-isopropylmaleate + H2O | cytosol | - | (LF82_1181) or (LF82_1180) | -